Ribosome biogenesis in eukaryotes - Bifidobacterium longum subsp. infantis 157F
KEGG pathway blf03008
Organism: Bifidobacterium longum subsp. infantis 157F (Prokaryotes > Bacteria > Actinomycetota > Bifidobacterium)
Derived from the reference map by orthology, which does not show that the pathway is active here.
Class: Genetic Information Processing > Translation

Genes
* BLIF_0309: ribonuclease III [K03685; EC 3.1.26.3]
* BLIF_1598: oligoribonuclease [K13288; EC 3.1.-.-]
